ecModel_batch (SysBioChalmers/EnzymeConstrained_humanModels): Pentose phosphate pathway
Organism: Homo sapiens
88 reactions and 23 genes.

1. (arm)
   ATP + deoxyribose -> pmet_HMR_8074  (cytosol)
   Genes: BABAM2 or RBKS

2. (No1)
   2.8345e-05 prot_Q9NXR7 [extracellular] + pmet_HMR_8074 [cytosol] -> 2-deoxy-D-ribose-5-phosphate [cytosol] + ADP [cytosol] + H+ [cytosol]
   Genes: BABAM2

3. (No1)
   2-deoxy-D-ribose-5-phosphate [cytosol] + 0.0034014 prot_Q9Y315 [extracellular] -> acetaldehyde [cytosol] + GAP [cytosol]
   Genes: DERA

4. (reversible) (No1)
   acetaldehyde [cytosol] + GAP [cytosol] + 0.0034014 prot_Q9Y315 [extracellular] -> 2-deoxy-D-ribose-5-phosphate [cytosol]
   Genes: DERA

5. (reversible) (arm)
   2-deoxy-D-ribose-5-phosphate -> pmet_HMR_4710_REV  (cytosol)
   Genes: PGM2 or ST20

6. (reversible) (No1)
   1.6751e-07 prot_Q96G03 [extracellular] + pmet_HMR_4710_REV [cytosol] -> 2-deoxy-D-ribose-1-phosphate [cytosol]
   Genes: PGM2

7. (arm)
   2-deoxy-D-ribose-1-phosphate -> pmet_HMR_4710  (cytosol)
   Genes: PGM2 or ST20

8. (No1)
   1.6751e-07 prot_Q96G03 [extracellular] + pmet_HMR_4710 [cytosol] -> 2-deoxy-D-ribose-5-phosphate [cytosol]
   Genes: PGM2

9. (No2)
   pmet_HMR_4710 [cytosol] + 1.6751e-07 prot_Q9HBF5 [extracellular] -> 2-deoxy-D-ribose-5-phosphate [cytosol]
   Genes: ST20

10. (reversible) (No2)
   1.6751e-07 prot_Q9HBF5 [extracellular] + pmet_HMR_4710_REV [cytosol] -> 2-deoxy-D-ribose-1-phosphate [cytosol]
   Genes: ST20

11. (No1)
   GAP [cytosol] + sedoheptulose-7-phosphate [cytosol] + 1.443e-05 prot_P37837 [extracellular] -> erythrose-4-phosphate [cytosol] + fructose-6-phosphate [cytosol]
   Genes: TALDO1

12. (No1)
   D-xylulose-5-phosphate [cytosol] + erythrose-4-phosphate [cytosol] + 1.1933e-05 prot_P29401 [extracellular] -> fructose-6-phosphate [cytosol] + GAP [cytosol]
   Genes: TKT

13. (reversible) (No1)
   fructose-6-phosphate [cytosol] + GAP [cytosol] + 1.1933e-05 prot_P29401 [extracellular] -> D-xylulose-5-phosphate [cytosol] + erythrose-4-phosphate [cytosol]
   Genes: TKT

14. (No1)
   D-xylulose-5-phosphate [cytosol] + 3.9124e-08 prot_Q96AT9 [extracellular] -> ribulose-5-phosphate [cytosol]
   Genes: RPE

15. Ribulose 5-Phosphate 3-Epimerase (No1)
   2 ribulose-5-phosphate [cytosol] + 3.9124e-08 prot_Q96AT9 [extracellular] -> 2 D-xylulose-5-phosphate [cytosol]
   Genes: RPE

16. (No1)
   D-xylulose-5-phosphate [cytosol] + ribose-5-phosphate [cytosol] + 1.1933e-05 prot_P29401 [extracellular] -> GAP [cytosol] + sedoheptulose-7-phosphate [cytosol]
   Genes: TKT

17. (reversible) (No1)
   GAP [cytosol] + sedoheptulose-7-phosphate [cytosol] + 1.1933e-05 prot_P29401 [extracellular] -> D-xylulose-5-phosphate [cytosol] + ribose-5-phosphate [cytosol]
   Genes: TKT

18. Ribulose 5-Phosphate 3-Epimerase (reversible) (No1)
   2 D-xylulose-5-phosphate [cytosol] + 3.9124e-08 prot_Q96AT9 [extracellular] -> 2 ribulose-5-phosphate [cytosol]
   Genes: RPE

19. (reversible) (No1)
   ribulose-5-phosphate [cytosol] + 8.0749e-08 prot_P49247 [extracellular] -> ribose-5-phosphate [cytosol]
   Genes: RPIA

20. (arm)
   ATP + ribose-5-phosphate -> pmet_HMR_4052  (cytosol)
   Genes: PRPS2 or PRPS1

21. (No1)
   pmet_HMR_4052 [cytosol] + 0.00042088 prot_P11908 [extracellular] -> AMP [cytosol] + H+ [cytosol] + PRPP [cytosol]
   Genes: PRPS2

22. (No2)
   pmet_HMR_4052 [cytosol] + 0.00042088 prot_P60891 [extracellular] -> AMP [cytosol] + H+ [cytosol] + PRPP [cytosol]
   Genes: PRPS1

23. (arm)
   ADP + H+ + ribose-5-phosphate -> pmet_HMR_4350  (cytosol)
   Genes: BABAM2 or RBKS

24. (No1)
   pmet_HMR_4350 [cytosol] + 2.6709e-05 prot_Q9NXR7 [extracellular] -> ATP [cytosol] + ribose [cytosol]
   Genes: BABAM2

25. (arm)
   H+ + NADH + ribose -> pmet_HMR_4841  (cytosol)
   Genes: ALDH3B1 or ALDH1A3

26. (No1)
   5.2411e-06 prot_P43353 [extracellular] + pmet_HMR_4841 [cytosol] -> NAD+ [cytosol] + ribitol [cytosol]
   Genes: ALDH3B1

27. (reversible) (arm)
   NAD+ + ribitol -> pmet_HMR_4841_REV  (cytosol)
   Genes: ALDH3B1 or ALDH1A3

28. (reversible) (No1)
   6.132e-06 prot_P43353 [extracellular] + pmet_HMR_4841_REV [cytosol] -> H+ [cytosol] + NADH [cytosol] + ribose [cytosol]
   Genes: ALDH3B1

29. (reversible) (arm)
   ATP + ribose -> pmet_HMR_4350_REV  (cytosol)
   Genes: BABAM2 or RBKS

30. (reversible) (No1)
   2.8345e-05 prot_Q9NXR7 [extracellular] + pmet_HMR_4350_REV [cytosol] -> ADP [cytosol] + H+ [cytosol] + ribose-5-phosphate [cytosol]
   Genes: BABAM2

31. (No1)
   ribose-5-phosphate [cytosol] + 8.0749e-08 prot_P49247 [extracellular] -> ribulose-5-phosphate [cytosol]
   Genes: RPIA

32. (reversible) (No1)
   ribulose-5-phosphate [cytosol] + 3.9124e-08 prot_Q96AT9 [extracellular] -> D-xylulose-5-phosphate [cytosol]
   Genes: RPE

33. (reversible) (arm)
   ribose-5-phosphate -> pmet_HMR_4354_REV  (cytosol)
   Genes: PGM1 or PGM2

34. (reversible) (No1)
   1.6751e-07 prot_P36871 [extracellular] + pmet_HMR_4354_REV [cytosol] -> ribose-1-phosphate [cytosol]
   Genes: PGM1

35. (arm)
   ribose-1-phosphate -> pmet_HMR_4354  (cytosol)
   Genes: PGM1 or PGM2

36. (No1)
   1.6751e-07 prot_P36871 [extracellular] + pmet_HMR_4354 [cytosol] -> ribose-5-phosphate [cytosol]
   Genes: PGM1

37. (No2)
   1.6751e-07 prot_Q96G03 [extracellular] + pmet_HMR_4354 [cytosol] -> ribose-5-phosphate [cytosol]
   Genes: PGM2

38. (reversible) (No2)
   1.6751e-07 prot_Q96G03 [extracellular] + pmet_HMR_4354_REV [cytosol] -> ribose-1-phosphate [cytosol]
   Genes: PGM2

39. (reversible) (No2)
   2.8345e-05 prot_Q9H477 [extracellular] + pmet_HMR_4350_REV [cytosol] -> ADP [cytosol] + H+ [cytosol] + ribose-5-phosphate [cytosol]
   Genes: RBKS

40. (reversible) (No2)
   6.132e-06 prot_P47895 [extracellular] + pmet_HMR_4841_REV [cytosol] -> H+ [cytosol] + NADH [cytosol] + ribose [cytosol]
   Genes: ALDH1A3

41. (No2)
   5.2411e-06 prot_P47895 [extracellular] + pmet_HMR_4841 [cytosol] -> NAD+ [cytosol] + ribitol [cytosol]
   Genes: ALDH1A3

42. (No2)
   pmet_HMR_4350 [cytosol] + 2.6709e-05 prot_Q9H477 [extracellular] -> ATP [cytosol] + ribose [cytosol]
   Genes: RBKS

43. (reversible) (arm)
   ATP + sedoheptulose-7-phosphate -> pmet_HMR_4567_REV  (cytosol)
   Genes: PFKP or PFKL or PFKM

44. (reversible) (No1)
   7.7809e-07 prot_Q01813 [extracellular] + pmet_HMR_4567_REV [cytosol] -> ADP [cytosol] + H+ [cytosol] + sedoheptulose-1,7-bisphosphate [cytosol]
   Genes: PFKP

45. (arm)
   ADP + H+ + sedoheptulose-1,7-bisphosphate -> pmet_HMR_4567  (cytosol)
   Genes: PFKP or PFKL or PFKM

46. (No1)
   7.7809e-07 prot_Q01813 [extracellular] + pmet_HMR_4567 [cytosol] -> ATP [cytosol] + sedoheptulose-7-phosphate [cytosol]
   Genes: PFKP

47. (reversible) (arm)
   sedoheptulose-7-phosphate + UTP -> pmet_HMR_4568_REV  (cytosol)
   Genes: PFKP or PFKL or PFKM

48. (reversible) (No1)
   7.7809e-07 prot_Q01813 [extracellular] + pmet_HMR_4568_REV [cytosol] -> H+ [cytosol] + sedoheptulose-1,7-bisphosphate [cytosol] + UDP [cytosol]
   Genes: PFKP

49. (arm)
   H+ + sedoheptulose-1,7-bisphosphate + UDP -> pmet_HMR_4568  (cytosol)
   Genes: PFKP or PFKL or PFKM

50. (No1)
   7.7809e-07 prot_Q01813 [extracellular] + pmet_HMR_4568 [cytosol] -> sedoheptulose-7-phosphate [cytosol] + UTP [cytosol]
   Genes: PFKP

51. (No2)
   7.7809e-07 prot_P17858 [extracellular] + pmet_HMR_4568 [cytosol] -> sedoheptulose-7-phosphate [cytosol] + UTP [cytosol]
   Genes: PFKL

52. (No3)
   7.7809e-07 prot_P08237 [extracellular] + pmet_HMR_4568 [cytosol] -> sedoheptulose-7-phosphate [cytosol] + UTP [cytosol]
   Genes: PFKM

53. (reversible) (No2)
   7.7809e-07 prot_P17858 [extracellular] + pmet_HMR_4568_REV [cytosol] -> H+ [cytosol] + sedoheptulose-1,7-bisphosphate [cytosol] + UDP [cytosol]
   Genes: PFKL

54. (reversible) (No3)
   7.7809e-07 prot_P08237 [extracellular] + pmet_HMR_4568_REV [cytosol] -> H+ [cytosol] + sedoheptulose-1,7-bisphosphate [cytosol] + UDP [cytosol]
   Genes: PFKM

55. (No2)
   7.7809e-07 prot_P17858 [extracellular] + pmet_HMR_4567 [cytosol] -> ATP [cytosol] + sedoheptulose-7-phosphate [cytosol]
   Genes: PFKL

56. (No3)
   7.7809e-07 prot_P08237 [extracellular] + pmet_HMR_4567 [cytosol] -> ATP [cytosol] + sedoheptulose-7-phosphate [cytosol]
   Genes: PFKM

57. (reversible) (No2)
   7.7809e-07 prot_P17858 [extracellular] + pmet_HMR_4567_REV [cytosol] -> ADP [cytosol] + H+ [cytosol] + sedoheptulose-1,7-bisphosphate [cytosol]
   Genes: PFKL

58. (reversible) (No3)
   7.7809e-07 prot_P08237 [extracellular] + pmet_HMR_4567_REV [cytosol] -> ADP [cytosol] + H+ [cytosol] + sedoheptulose-1,7-bisphosphate [cytosol]
   Genes: PFKM

59. (reversible) (No1)
   erythrose-4-phosphate [cytosol] + fructose-6-phosphate [cytosol] + 1.443e-05 prot_P37837 [extracellular] -> GAP [cytosol] + sedoheptulose-7-phosphate [cytosol]
   Genes: TALDO1

60. (No2)
   2.8345e-05 prot_Q9H477 [extracellular] + pmet_HMR_8074 [cytosol] -> 2-deoxy-D-ribose-5-phosphate [cytosol] + ADP [cytosol] + H+ [cytosol]
   Genes: RBKS

61. (No1)
   glucose-6-phosphate [endoplasmic reticulum] + NADP+ [endoplasmic reticulum] + 1.1067e-06 prot_P11413 [extracellular] -> glucono-1,5-lactone-6-phosphate [endoplasmic reticulum] + H+ [endoplasmic reticulum] + NADPH [endoplasmic reticulum]
   Genes: G6PD

62. (arm)
   glucono-1,5-lactone-6-phosphate + H2O -> pmet_HMR_4623  (endoplasmic reticulum)
   Genes: H6PD or PGLS

63. (No1)
   pmet_HMR_4623 [endoplasmic reticulum] + 1.8181e-07 prot_O95479 [extracellular] -> 6-phospho-D-gluconate [endoplasmic reticulum] + H+ [endoplasmic reticulum]
   Genes: H6PD

64. (No1)
   6-phospho-D-gluconate [endoplasmic reticulum] + NADP+ [endoplasmic reticulum] + 3.8052e-06 prot_P52209 [extracellular] -> CO2 [endoplasmic reticulum] + NADPH [endoplasmic reticulum] + ribulose-5-phosphate [endoplasmic reticulum]
   Genes: PGD

65. (reversible) (No1)
   ribulose-5-phosphate [endoplasmic reticulum] + 8.0749e-08 prot_P49247 [extracellular] -> ribose-5-phosphate [endoplasmic reticulum]
   Genes: RPIA

66. (No1)
   ribose-5-phosphate [endoplasmic reticulum] + 8.0749e-08 prot_P49247 [extracellular] -> ribulose-5-phosphate [endoplasmic reticulum]
   Genes: RPIA

67. (No2)
   pmet_HMR_4623 [endoplasmic reticulum] + 1.8181e-07 prot_O95336 [extracellular] -> 6-phospho-D-gluconate [endoplasmic reticulum] + H+ [endoplasmic reticulum]
   Genes: PGLS

68. (arm)
   glucono-1,5-lactone-6-phosphate + H+ + NADH -> pmet_HMR_8653  (endoplasmic reticulum)
   Genes: H6PD or PGLS

69. (No1)
   1.8181e-07 prot_O95479 [extracellular] + pmet_HMR_8653 [endoplasmic reticulum] -> glucose-6-phosphate [endoplasmic reticulum] + NAD+ [endoplasmic reticulum]
   Genes: H6PD

70. (reversible) (arm)
   glucose-6-phosphate + NAD+ -> pmet_HMR_8653_REV  (endoplasmic reticulum)
   Genes: H6PD or PGLS

71. (reversible) (No1)
   5.3316e-10 prot_O95479 [extracellular] + pmet_HMR_8653_REV [endoplasmic reticulum] -> glucono-1,5-lactone-6-phosphate [endoplasmic reticulum] + H+ [endoplasmic reticulum] + NADH [endoplasmic reticulum]
   Genes: H6PD

72. (reversible) (No2)
   1.8181e-07 prot_O95336 [extracellular] + pmet_HMR_8653_REV [endoplasmic reticulum] -> glucono-1,5-lactone-6-phosphate [endoplasmic reticulum] + H+ [endoplasmic reticulum] + NADH [endoplasmic reticulum]
   Genes: PGLS

73. (No2)
   1.8181e-07 prot_O95336 [extracellular] + pmet_HMR_8653 [endoplasmic reticulum] -> glucose-6-phosphate [endoplasmic reticulum] + NAD+ [endoplasmic reticulum]
   Genes: PGLS

74. (No1)
   glucono-1,5-lactone-6-phosphate [cytosol] + H+ [cytosol] + NADPH [cytosol] + 4.8648e-07 prot_P11413 [extracellular] -> glucose-6-phosphate [cytosol] + NADP+ [cytosol]
   Genes: G6PD

75. Glucose 6-Phosphate Dehydrogenase (No1)
   3 glucose-6-phosphate [cytosol] + 3 NADP+ [cytosol] + 3.3201e-06 prot_P11413 [extracellular] -> 3 glucono-1,5-lactone-6-phosphate [cytosol] + 3 H+ [cytosol] + 3 NADPH [cytosol]
   Genes: G6PD

76. (arm)
   glucono-1,5-lactone-6-phosphate + H2O -> pmet_HMR_4625  (cytosol)
   Genes: H6PD or PGLS

77. (No1)
   1.8181e-07 prot_O95479 [extracellular] + pmet_HMR_4625 [cytosol] -> 6-phospho-D-gluconate [cytosol] + H+ [cytosol]
   Genes: H6PD

78. (No1)
   6-phospho-D-gluconate [cytosol] + NADP+ [cytosol] + 3.8052e-06 prot_P52209 [extracellular] -> CO2 [cytosol] + NADPH [cytosol] + ribulose-5-phosphate [cytosol]
   Genes: PGD

79. (arm)
   6-phospho-D-gluconate + ADP + H+ -> pmet_HMR_4476  (cytosol)
   Genes: SAT1 or SAT2

80. (No1)
   pmet_HMR_4476 [cytosol] + 4.9383e-06 prot_P21673 [extracellular] -> ATP [cytosol] + D-gluconic acid [cytosol]
   Genes: SAT1

81. (reversible) (arm)
   ATP + D-gluconic acid -> pmet_HMR_4476_REV  (cytosol)
   Genes: SAT1 or SAT2

82. (reversible) (No1)
   4.9383e-06 prot_P21673 [extracellular] + pmet_HMR_4476_REV [cytosol] -> 6-phospho-D-gluconate [cytosol] + ADP [cytosol] + H+ [cytosol]
   Genes: SAT1

83. Phosphogluconate Dehydrogenase (No1)
   3 6-phospho-D-gluconate [cytosol] + 3 NADP+ [cytosol] + 1.1416e-05 prot_P52209 [extracellular] -> 3 CO2 [cytosol] + 3 NADPH [cytosol] + 3 ribulose-5-phosphate [cytosol]
   Genes: PGD

84. (reversible) (No2)
   4.9383e-06 prot_Q96F10 [extracellular] + pmet_HMR_4476_REV [cytosol] -> 6-phospho-D-gluconate [cytosol] + ADP [cytosol] + H+ [cytosol]
   Genes: SAT2

85. (No2)
   pmet_HMR_4476 [cytosol] + 4.9383e-06 prot_Q96F10 [extracellular] -> ATP [cytosol] + D-gluconic acid [cytosol]
   Genes: SAT2

86. (No2)
   1.8181e-07 prot_O95336 [extracellular] + pmet_HMR_4625 [cytosol] -> 6-phospho-D-gluconate [cytosol] + H+ [cytosol]
   Genes: PGLS

87. 6-Phosphogluconolactonase (No1)
   3 glucono-1,5-lactone-6-phosphate [cytosol] + 3 H2O [cytosol] + 1.8181e-07 prot_O95336 [extracellular] -> 3 6-phospho-D-gluconate [cytosol] + 3 H+ [cytosol]
   Genes: PGLS

88. (reversible) (No1)
   glucose-6-phosphate [cytosol] + NADP+ [cytosol] + 1.1067e-06 prot_P11413 [extracellular] -> glucono-1,5-lactone-6-phosphate [cytosol] + H+ [cytosol] + NADPH [cytosol]
   Genes: G6PD

Genes: PRPS2, PRPS1, G6PD, BABAM2, RBKS, RPIA, PGM1, PGM2, DERA, TKT, PGD, SAT1, SAT2, RPE, TALDO1, PFKP, PFKL, PFKM, H6PD, PGLS, ST20, ALDH3B1, ALDH1A3